Tyrosine metabolism in Actinomyces neuii subsp neuii DSM 8576
Subsystem of EMBL GEMs Actinomyces neuii subsp neuii DSM 8576, a genome-scale metabolic model of Actinomyces neuii subsp neuii DSM 8576. It holds 3 reactions and 2 genes.
The model file names no subsystems; reactions are grouped by the subsystem or pathway that their identifiers have in BiGG, VMH, KEGG or MetaCyc, so a group may be only a fragment of its pathway.

1. 5 carboxy 2 oxohept 3 enedioate decarboxylation (5C2O3EDDC)
   H+ + 5-Carboxy-2-oxohept-3-enedioate => CO2 + 2-Hydroxyhepta-2-4-dienedioate  (cytosol)

2. 2-hydroxyhepta-2,4-diene-1,7-dioate isomerase (HHDDI)
   2-Hydroxyhepta-2-4-dienedioate <=> 2-Oxohept-3-ene-1,7-dioate  (cytosol)
   Genes: WP_024332237.1

3. 2-oxo-hept-3-ene-1,7-dioate hydratase (OHEDH), EC 4.2.1.-
   H2O + 2-Oxohept-3-ene-1,7-dioate => 2,4-Dihydroxyhept-2-enedioate  (cytosol)
   Genes: WP_024331857.1